Methylglyoxal Degradation II (SMP0529692)

Organism: Escherichia coli (strain K12)
Category: Metabolite Pathway / Metabolic
Propagated by homology from SMP0002096

Summary:
The most common pathway for methylglyoxal detoxification is the glyoxalase system, which is composed of two enzymes that together convert methylglyoxal to (R)-lactate in the presence of glutathione. However, in E. coli, a single enzyme, glyoxalase III, catalyzes this conversion in a single step without involvement of glutathione. Activity of glyoxalase III increases at the transition to stationary phase and expression is dependent on RpoS, suggesting that this pathway may be important during stationary phase. (EcoCyc)